AGORA2 Blautia nov ERR1022426: Tyrosine metabolism
Organism: Blautia nov ERR1022426
3 reactions and 5 genes.

reaction | equation | compartment | EC | gene rule | PMID
PPND: prephenate dehydrogenase | NAD+ + Prephenate → 3-(4-hydroxyphenyl)pyruvate + CO2 + NADH | cytosol | 1.3.1.12 | ERR1022426.contigs.RAST.CDS.1249 | -
TYRTA: Tyrosine Transaminase | 2-Oxoglutarate + L-tyrosine ⇌ 3-(4-hydroxyphenyl)pyruvate + L-glutamate | cytosol | 2.6.1.1, 2.6.1.5, 2.6.1.57, 2.6.1.9 | (ERR1022426.contigs.RAST.CDS.3183 or ERR1022426.contigs.RAST.CDS.1664 or ERR1022426.contigs.RAST.CDS.1322) or ERR1022426.contigs.RAST.CDS.1322 or (ERR1022426.contigs.RAST.CDS.3476 and unknown gene) | -
PPND2: PrephenateNADP+ oxidoreductase(decarboxylating) | NADP+ + Prephenate → 3-(4-hydroxyphenyl)pyruvate + CO2 + NADPH | cytosol | 1.3.1.13 | ERR1022426.contigs.RAST.CDS.1249 | -

Genes: ERR1022426.contigs.RAST.CDS.1249, ERR1022426.contigs.RAST.CDS.3183, ERR1022426.contigs.RAST.CDS.1664, ERR1022426.contigs.RAST.CDS.1322, ERR1022426.contigs.RAST.CDS.3476